Escherichia coli str. K-12 substr. MG1655 (brsynth/rpExtractSink): seed:Coenzyme A Biosynthesis/Aspartate and Oxoisovalerate to Pantothenate
Organism: Escherichia coli K-12
4 reactions and 4 genes.
The model file names no subsystems; reactions are grouped by the subsystem or pathway that their identifiers have in BiGG, VMH, KEGG or MetaCyc, so a group may be only a fragment of its pathway.

- ATP + 3'-dephospho-CoA → H(+) + CoA + ADP in the cytoplasm. R2C8CA8CB (EC 2.7.1.24), encoded by COAE_ECOLI. Rhea 18245, 18246; KEGG R00130; MetaNetX MNXR97762.
- H(+) + L-aspartate → CO2 + beta-alanine in the cytoplasm. R7D04639E (EC 4.1.1.11, 4.1.1.15), encoded by PAND_ECOLI. Rhea 19497, 19498; KEGG R00489; MetaNetX MNXR96077.
- ATP + (R)-pantothenate → H(+) + (R)-4'-phosphopantothenate + ADP in the cytoplasm. R8F756DED (EC 2.7.1.33), encoded by COAA_ECOLI. Rhea 16373, 16374; MetaNetX MNXR103050.
- (R)-4'-phosphopantothenate + L-cysteine + CTP → H(+) + diphosphate + CMP + N-[(R)-4-phosphopantothenoyl]-L-cysteine in the cytoplasm. RA8B728FF (EC 6.3.2.5), encoded by COABC_ECOLI. Rhea 19397, 19398; KEGG R04231; MetaNetX MNXR103119.